Citrate cycle (TCA cycle) in Yarrowia lipolytica
Subsystem of v4.1.2 (Halion1/dFBA-Y.lipo), a genome-scale metabolic model of Yarrowia lipolytica. It holds 33 reactions and 31 genes.

1. citrate to cis-aconitate(3-), cytoplasmic (y000303), EC 4.2.1.3
   citrate ⇌ cis-aconitate + H2O  (cytoplasm)
   Genes: YALI0D09361g or YALI0E14949g
   Evidence: PMID 15975908

2. cis-aconitate(3-) to isocitrate (y002305), EC 4.2.1.3
   cis-aconitate + H2O ⇌ isocitrate  (cytoplasm)
   Genes: YALI0D09361g or YALI0E14949g
   Evidence: PMID 15975908

3. isocitrate dehydrogenase (NADP) (y000659), EC 1.1.1.42
   isocitrate + NADP(+) → 2-oxoglutarate + carbon dioxide + NADPH  (cytoplasm)
   Genes: YALI0F04095g
   Evidence: PMID 9175438
   Note: Reaction included due to orthology and bidirectional BLAST with S. cerevisiae gene, added by getModelFromHomology

4. fumarase, cytoplasmic (y000452), EC 4.2.1.2
   fumarate + H2O ⇌ (S)-malate  (cytoplasm)
   Genes: YALI0C06776g
   Evidence: PMID 11585823, 20231875
   Note: Reaction included due to orthology and bidirectional BLAST with S. cerevisiae gene, added by getModelFromHomology

5. malate dehydrogenase, cytoplasmic (y000714), EC 1.1.1.37
   (S)-malate + NAD ⇌ H+ + NADH + oxaloacetate  (cytoplasm)
   Genes: YALI0E14190g
   Evidence: PMID 11914276
   Note: Reaction included due to bidirectional BLAST with S. cerevisiae gene, added by getModelFromHomology

6. phosphoenolpyruvate carboxykinase (y000884), EC 4.1.1.49
   ATP + oxaloacetate → ADP + carbon dioxide + phosphoenolpyruvate  (cytoplasm)
   Genes: YALI0C16995g
   Note: Reaction included due to orthology and bidirectional BLAST with S. cerevisiae gene, added by getModelFromHomology

7. glycine cleavage system (y000501), EC 1.4.4.2, 1.8.1.4, 2.1.2.10
   L-glycine + NAD + THF → 5,10-methylenetetrahydrofolate + ammonium + carbon dioxide + NADH  (mitochondrion)
   Genes: YALI0E00242g and YALI0F02849g and YALI0D20768g and YALI0A09856g
   Note: Reaction included due to orthology and bidirectional BLAST with S. cerevisiae gene, added by getModelFromHomology, manual curated grRules

8. isocitrate dehydrogenase (NADP+), peroxisomal (y000661), EC 1.1.1.42
   isocitrate + NADP(+) → 2-oxoglutarate + carbon dioxide + NADPH  (peroxisome)
   Genes: YALI0F04095g
   Evidence: PMID 9175438
   Note: Reaction included due to orthology and bidirectional BLAST with S. cerevisiae gene, added by getModelFromHomology

9. itaconate-CoA ligase (ADP-forming) (y000668), EC 6.2.1.5
   ATP + coenzyme A + itaconate ⇌ ADP + itaconyl-CoA + phosphate  (mitochondrion)
   Genes: YALI0D04741g and YALI0E24013g
   Evidence: PMID 9874242
   Note: Reaction included due to orthology and bidirectional BLAST with S. cerevisiae gene, added by getModelFromHomology

10. malate dehydrogenase, peroxisomal (y000715), EC 1.1.1.37
   (S)-malate + NAD ⇌ H+ + NADH + oxaloacetate  (peroxisome)
   Genes: YALI0D16753g or YALI0E14190g
   Evidence: PMID 9175438
   Note: Reaction included due to bidirectional BLAST with S. cerevisiae gene, added by getModelFromHomology

11. citrate synthase, peroxisomal (y000301), EC 2.3.3.16
   acetyl-CoA + H2O + oxaloacetate → coenzyme A + H+ + citrate  (peroxisome)
   Genes: YALI0E00638g or YALI0E02684g
   Evidence: PMID 10587442
   Note: Reaction included due to bidirectional BLAST with S. cerevisiae gene, added by getModelFromHomology

12. pyruvate carboxylase (y000958), EC 6.4.1.1
   ATP + bicarbonate + pyruvate → ADP + H+ + oxaloacetate + phosphate  (cytoplasm)
   Genes: YALI0C24101g or YALI0E07271g
   Note: Reaction included due to bidirectional BLAST with S. cerevisiae gene, added by getModelFromHomology

13. pyruvate dehydrogenase (y000961), EC 1.2.4.1, 1.8.1.4, 2.3.1.12
   coenzyme A + NAD + pyruvate → acetyl-CoA + carbon dioxide + NADH  (mitochondrion)
   Genes: YALI0E27005g and YALI0F20702g and YALI0D20768g and YALI0B09845g and YALI0D23683g
   Evidence: PMID 8433986
   Note: Reaction included due to orthology and bidirectional BLAST with S. cerevisiae gene, added by getModelFromHomology, manual curated grRules

14. citrate synthase (y000300), EC 2.3.3.1
   acetyl-CoA + H2O + oxaloacetate → citrate + coenzyme A + H+  (mitochondrion)
   Genes: YALI0E00638g or YALI0E02684g
   Evidence: PMID 9140965
   Note: Reaction included due to orthology and bidirectional BLAST with S. cerevisiae gene, added by getModelFromHomology

15. citrate to cis-aconitate(3-) (y000302), EC 4.2.1.3
   citrate ⇌ cis-aconitate + H2O  (mitochondrion)
   Genes: YALI0D09361g or YALI0E14949g
   Evidence: PMID 21623372

16. cis-aconitate(3-) to isocitrate (y000280), EC 4.2.1.3
   cis-aconitate + H2O ⇌ isocitrate  (mitochondrion)
   Genes: YALI0D09361g or YALI0E14949g
   Evidence: PMID 21623372

17. isocitrate dehydrogenase (NAD+) (y000658), EC 1.1.1.41
   isocitrate + NAD → 2-oxoglutarate + carbon dioxide + NADH  (mitochondrion)
   Genes: YALI0D06303g or (YALI0E05137g and YALI0D06303g) or YALI0E05137g
   Evidence: PMID 1644826

18. oxoglutarate dehydrogenase (lipoamide) (y000832), EC 1.2.4.2, 1.8.1.4, 2.3.1.61
   2-oxoglutarate + H+ + lipoamide → carbon dioxide + S(8)-succinyldihydrolipoamide  (mitochondrion)
   Genes: YALI0E16929g and YALI0D20768g and YALI0E33517g
   Evidence: PMID 10224250
   Note: Reaction included due to bidirectional BLAST with S. cerevisiae gene, added by getModelFromHomology

19. oxoglutarate dehydrogenase (dihydrolipoamide S-succinyltransferase) (y000831), EC 1.2.4.2, 1.8.1.4, 2.3.1.61
   coenzyme A + S(8)-succinyldihydrolipoamide → dihydrolipoamide + succinyl-CoA  (mitochondrion)
   Genes: YALI0E16929g and YALI0D20768g and YALI0E33517g
   Evidence: PMID 2178788
   Note: Reaction included due to bidirectional BLAST with S. cerevisiae gene, added by getModelFromHomology

20. glycine-cleavage complex (lipoamide) (y000505), EC 1.2.4.2, 1.4.4.2, 1.8.1.4, 2.1.2.10, 2.3.1.61
   dihydrolipoamide + NAD → H+ + lipoamide + NADH  (mitochondrion)
   Genes: YALI0E00242g and YALI0F02849g and YALI0D20768g and YALI0A09856g
   Note: Reaction included due to orthology and bidirectional BLAST with S. cerevisiae gene, added by getModelFromHomology, manual curated grRules

21. glycine-cleavage complex (lipoamide) (y000504), EC 1.4.4.2, 1.8.1.4, 2.1.2.10
   H+ + L-glycine + lipoamide → carbon dioxide + S(8)-aminomethyldihydrolipoamide  (mitochondrion)
   Genes: YALI0E00242g and YALI0F02849g and YALI0D20768g and YALI0A09856g
   Note: Reaction included due to orthology and bidirectional BLAST with S. cerevisiae gene, added by getModelFromHomology, manual curated grRules

22. glycine-cleavage system (lipoamide) (y000509), EC 1.4.4.2, 1.8.1.4, 2.1.2.10
   S(8)-aminomethyldihydrolipoamide + THF → 5,10-methylenetetrahydrofolate + ammonium + dihydrolipoamide  (mitochondrion)
   Genes: YALI0E00242g and YALI0F02849g and YALI0D20768g and YALI0A09856g
   Note: Reaction included due to orthology and bidirectional BLAST with S. cerevisiae gene, added by getModelFromHomology, manual curated grRules

23. succinate-CoA ligase (ADP-forming) (y001022), EC 6.2.1.5
   ADP + phosphate + succinyl-CoA → ATP + coenzyme A + succinate  (mitochondrion)
   Genes: YALI0D04741g and YALI0E24013g
   Evidence: PMID 9874242
   Note: Reaction included due to orthology and bidirectional BLAST with S. cerevisiae gene, added by getModelFromHomology

24. succinate dehydrogenase (ubiquinone-6) (y001021), EC 1.3.5.1
   succinate + ubiquinone-6 ⇌ fumarate + ubiquinol-6  (mitochondrion)
   Genes: YALI0A14784g and YALI0D11374g and YALI0E29667g and YALI0D23397g
   Evidence: PMID 9929002
   Note: Reaction included due to orthology and bidirectional BLAST with S. cerevisiae gene, added by getModelFromHomology, manual curated grRules

25. fumarase (y000451), EC 4.2.1.2
   fumarate + H2O ⇌ (S)-malate  (mitochondrion)
   Genes: YALI0C06776g
   Evidence: PMID 9627400
   Note: Reaction included due to orthology and bidirectional BLAST with S. cerevisiae gene, added by getModelFromHomology

26. malate dehydrogenase (y000713), EC 1.1.1.37
   (S)-malate + NAD ⇌ H+ + NADH + oxaloacetate  (mitochondrion)
   Genes: YALI0D16753g or YALI0E14190g
   Evidence: PMID 9175438

27. 2-methylcitrate synthase (y000028), EC 2.3.3.1
   H2O + oxaloacetate + propionyl-CoA → 2-methylcitrate + coenzyme A + H+  (mitochondrion)
   Genes: YALI0E00638g or YALI0E02684g
   Evidence: PMID 16332871

28. isocitrate dehydrogenase (y002131), EC 1.1.1.42
   isocitrate + NADP(+) → 2-oxoglutarate + carbon dioxide + NADPH  (mitochondrion)
   Genes: YALI0F04095g
   Evidence: PMID 1989987, 8099357
   Note: Reaction included due to bidirectional BLAST with S. cerevisiae gene, added by getModelFromHomology

29. tetrahydrofolate aminomethyltransferase (y001030), EC 1.4.4.2, 1.8.1.4, 2.1.2.10
   5,10-methenyl-THF + H2O → 5-formyltetrahydrofolic acid + H+  (mitochondrion)
   Genes: YALI0E00242g and YALI0F02849g and YALI0D20768g and YALI0A09856g
   Note: Reaction included due to orthology and bidirectional BLAST with S. cerevisiae gene, added by getModelFromHomology, manual curated grRules

30. ATP-citrate lyase (y200003), EC 2.3.3.8
   ATP + citrate + coenzyme A → acetyl-CoA + ADP + oxaloacetate + phosphate  (cytoplasm)
   Genes: YALI0E34793g and YALI0D24431g
   Note: Reaction curated by previous model reconstruction (iNL895, iYL619_PCP, etc.)

31. glycine-cleavage complex (lipoylprotein) (y000506), EC 1.4.4.2, 1.8.1.4, 2.1.2.10
   H+ + L-glycine + lipoylprotein → carbon dioxide + S(8)-aminomethyldihydrolipoylprotein  (mitochondrion)
   Genes: YALI0E00242g and YALI0F02849g and YALI0D20768g and YALI0A09856g
   Note: Reaction included due to orthology and bidirectional BLAST with S. cerevisiae gene, added by getModelFromHomology, manual curated grRules

32. glycine-cleavage complex (lipoylprotein) (y000507), EC 1.4.4.2, 1.8.1.4, 2.1.2.10
   S(8)-aminomethyldihydrolipoylprotein + THF → 5,10-methylenetetrahydrofolate + ammonium + dihydrolipoylprotein  (mitochondrion)
   Genes: YALI0E00242g and YALI0F02849g and YALI0D20768g and YALI0A09856g
   Note: Reaction included due to orthology and bidirectional BLAST with S. cerevisiae gene, added by getModelFromHomology, manual curated grRules

33. glycine-cleavage complex (lipoylprotein) (y000508), EC 1.4.4.2, 1.8.1.4, 2.1.2.10
   dihydrolipoylprotein + NAD → H+ + lipoylprotein + NADH  (mitochondrion)
   Genes: YALI0E00242g and YALI0F02849g and YALI0D20768g and YALI0A09856g
   Note: Reaction included due to orthology and bidirectional BLAST with S. cerevisiae gene, added by getModelFromHomology, manual curated grRules

Genes: YALI0E00638g, YALI0E02684g, YALI0D09361g, YALI0E14949g, YALI0C06776g, YALI0E00242g, YALI0F02849g, YALI0D20768g, YALI0A09856g, YALI0D06303g, YALI0E05137g, YALI0F04095g, YALI0D04741g, YALI0E24013g, YALI0D16753g, YALI0E14190g, YALI0E16929g, YALI0E33517g, YALI0C16995g, YALI0C24101g, YALI0E07271g, YALI0E27005g, YALI0F20702g, YALI0B09845g, YALI0D23683g, YALI0A14784g, YALI0D11374g, YALI0E29667g, YALI0D23397g, YALI0E34793g, YALI0D24431g